beta-Alanine Metabolism (SMP0429104)

Organism: Fusobacterium periodonticum 2_1_31
Category: Metabolite Pathway / Metabolic
Propagated by homology from SMP0000915

Description:
Beta-Alanine metabolism starts as a product of aspartate metabolism. Aspartate is decarboxylated by aspartate 1-decarboxylase, releasing carbon dioxide and beta-alanine. Beta-Alanine is then metabolized through a pantothenate synthease resulting in pantothenic acid. Pantothenic acid then undergoes phosphorylation through an ATP-driven pantothenate kinase, resulting in D-4-phosphopantothenate. Pantothenate, vitamin B5, is a precursor for synthesis of 4'-phosphopantetheine moiety of coenzyme A and acyl carrier protein. Plants and microorganisms can synthesize pantothenate de novo, but animals must obtain it from diet. Enzymes of beta-alanine metabolism are targets for anti-microbial drugs.